A KEGG organism pathway
Organism: Mycobacterium avium subsp. paratuberculosis E93 (Prokaryotes > Bacteria > Actinomycetota > Mycobacterium)
Genes are placed on KEGG's reference pathway by orthology. The organism may not use every step.

[Reaction sequence 1]
1) Acetyl-[acyl-carrier protein] + Malonyl-[acyl-carrier protein] => Acetoacetyl-[acp]. Acetyl-[acyl-carrier protein] + Malonyl-[acyl-carrier protein] <=> Acetoacetyl-[acp] + CO2 + Acyl-carrier protein (R04355, EC 2.3.1.-). Catalysed by fatty acid synthase, bacteria type: RE97_07400.
2) Acetoacetyl-[acp] => (3R)-3-Hydroxybutanoyl-[acyl-carrier protein]. (3R)-3-Hydroxybutanoyl-[acyl-carrier protein] + NADP+ <=> Acetoacetyl-[acp] + NADPH + H+ (R04533, EC 1.1.1.100, 2.3.1.-). Catalysed by 3-oxoacyl-[acyl-carrier protein] reductase: fabG (RE97_00380), RE97_02200, RE97_07015, RE97_07090, RE97_10600, RE97_11775, RE97_11950, RE97_12290, RE97_15660, RE97_16695, RE97_21995; fatty acid synthase, bacteria type: RE97_07400.
3) (3R)-3-Hydroxybutanoyl-[acyl-carrier protein] => But-2-enoyl-[acyl-carrier protein]. (3R)-3-Hydroxybutanoyl-[acyl-carrier protein] <=> But-2-enoyl-[acyl-carrier protein] + H2O (R04428, EC 2.3.1.-). Catalysed by fatty acid synthase, bacteria type: RE97_07400.
4) But-2-enoyl-[acyl-carrier protein] => Butyryl-[acp]. Butyryl-[acp] + NAD+ <=> But-2-enoyl-[acyl-carrier protein] + NADH + H+ (R04429, EC 1.3.1.9, 2.3.1.-). Catalysed by enoyl-[acyl-carrier protein] reductase II: RE97_10880; fatty acid synthase, bacteria type: RE97_07400.
5) Butyryl-[acp] + Malonyl-[acyl-carrier protein] => 3-Oxohexanoyl-[acp]. Butyryl-[acp] + Malonyl-[acyl-carrier protein] <=> 3-Oxohexanoyl-[acp] + CO2 + Acyl-carrier protein (R04952, EC 2.3.1.-). Catalysed by fatty acid synthase, bacteria type: RE97_07400.
6) 3-Oxohexanoyl-[acp] => (3R)-3-Hydroxyhexanoyl-[acyl-carrier protein]. (3R)-3-Hydroxyhexanoyl-[acyl-carrier protein] + NADP+ <=> 3-Oxohexanoyl-[acp] + NADPH + H+ (R04953, EC 1.1.1.100, 2.3.1.-). Catalysed by 3-oxoacyl-[acyl-carrier protein] reductase: fabG, RE97_02200, RE97_07015, RE97_07090, RE97_10600, RE97_11775, RE97_11950, RE97_12290, RE97_15660, RE97_16695, RE97_21995; fatty acid synthase, bacteria type: RE97_07400.
7) (3R)-3-Hydroxyhexanoyl-[acyl-carrier protein] => trans-Hex-2-enoyl-[acp]. (3R)-3-Hydroxyhexanoyl-[acyl-carrier protein] <=> trans-Hex-2-enoyl-[acp] + H2O (R04954, EC 2.3.1.-). Catalysed by fatty acid synthase, bacteria type: RE97_07400.
8) trans-Hex-2-enoyl-[acp] => Hexanoyl-[acp]. Hexanoyl-[acp] + NAD+ <=> trans-Hex-2-enoyl-[acp] + NADH + H+ (R04955, EC 1.3.1.9, 2.3.1.-). Catalysed by enoyl-[acyl-carrier protein] reductase II: RE97_10880; fatty acid synthase, bacteria type: RE97_07400.
9) Hexanoyl-[acp] + Malonyl-[acyl-carrier protein] => 3-Oxooctanoyl-[acp]. Hexanoyl-[acp] + Malonyl-[acyl-carrier protein] <=> 3-Oxooctanoyl-[acp] + CO2 + Acyl-carrier protein (R04957, EC 2.3.1.-). Catalysed by fatty acid synthase, bacteria type: RE97_07400.
10) 3-Oxooctanoyl-[acp] => (3R)-3-Hydroxyoctanoyl-[acyl-carrier protein]. (3R)-3-Hydroxyoctanoyl-[acyl-carrier protein] + NADP+ <=> 3-Oxooctanoyl-[acp] + NADPH + H+ (R04536, EC 1.1.1.100, 2.3.1.-). Catalysed by 3-oxoacyl-[acyl-carrier protein] reductase: fabG, RE97_02200, RE97_07015, RE97_07090, RE97_10600, RE97_11775, RE97_11950, RE97_12290, RE97_15660, RE97_16695, RE97_21995; fatty acid synthase, bacteria type: RE97_07400.
11) (3R)-3-Hydroxyoctanoyl-[acyl-carrier protein] => trans-Oct-2-enoyl-[acp]. (3R)-3-Hydroxyoctanoyl-[acyl-carrier protein] <=> trans-Oct-2-enoyl-[acp] + H2O (R04537, EC 2.3.1.-). Catalysed by fatty acid synthase, bacteria type: RE97_07400.
12) trans-Oct-2-enoyl-[acp] => Octanoyl-[acp]. Octanoyl-[acp] + NAD+ <=> trans-Oct-2-enoyl-[acp] + NADH + H+ (R04958, EC 1.3.1.9, 2.3.1.-). Catalysed by enoyl-[acyl-carrier protein] reductase II: RE97_10880; fatty acid synthase, bacteria type: RE97_07400.
13) Octanoyl-[acp] + Malonyl-[acyl-carrier protein] => 3-Oxodecanoyl-[acp]. Octanoyl-[acp] + Malonyl-[acyl-carrier protein] <=> 3-Oxodecanoyl-[acp] + CO2 + Acyl-carrier protein (R04960, EC 2.3.1.-). Catalysed by fatty acid synthase, bacteria type: RE97_07400.
14) 3-Oxodecanoyl-[acp] => (3R)-3-Hydroxydecanoyl-[acyl-carrier protein]. (3R)-3-Hydroxydecanoyl-[acyl-carrier protein] + NADP+ <=> 3-Oxodecanoyl-[acp] + NADPH (R04534, EC 1.1.1.100, 2.3.1.-). Catalysed by 3-oxoacyl-[acyl-carrier protein] reductase: fabG, RE97_02200, RE97_07015, RE97_07090, RE97_10600, RE97_11775, RE97_11950, RE97_12290, RE97_15660, RE97_16695, RE97_21995; fatty acid synthase, bacteria type: RE97_07400.
15) (3R)-3-Hydroxydecanoyl-[acyl-carrier protein] => trans-Dec-2-enoyl-[acp]. (3R)-3-Hydroxydecanoyl-[acyl-carrier protein] <=> trans-Dec-2-enoyl-[acp] + H2O (R04535, EC 2.3.1.-). Catalysed by fatty acid synthase, bacteria type: RE97_07400.
16) trans-Dec-2-enoyl-[acp] => Decanoyl-[acp]. Decanoyl-[acp] + NAD+ <=> trans-Dec-2-enoyl-[acp] + NADH + H+ (R04961, EC 1.3.1.9, 2.3.1.-). Catalysed by enoyl-[acyl-carrier protein] reductase II: RE97_10880; fatty acid synthase, bacteria type: RE97_07400.
17) Decanoyl-[acp] + Malonyl-[acyl-carrier protein] => 3-Oxododecanoyl-[acp]. Decanoyl-[acp] + Malonyl-[acyl-carrier protein] <=> 3-Oxododecanoyl-[acp] + CO2 + Acyl-carrier protein (R04963, EC 2.3.1.-). Catalysed by fatty acid synthase, bacteria type: RE97_07400.
18) 3-Oxododecanoyl-[acp] => (3R)-3-Hydroxydodecanoyl-[acyl-carrier protein]. (3R)-3-Hydroxydodecanoyl-[acyl-carrier protein] + NADP+ <=> 3-Oxododecanoyl-[acp] + NADPH + H+ (R04964, EC 1.1.1.100, 2.3.1.-). Catalysed by 3-oxoacyl-[acyl-carrier protein] reductase: fabG, RE97_02200, RE97_07015, RE97_07090, RE97_10600, RE97_11775, RE97_11950, RE97_12290, RE97_15660, RE97_16695, RE97_21995; fatty acid synthase, bacteria type: RE97_07400.
19) (3R)-3-Hydroxydodecanoyl-[acyl-carrier protein] => trans-Dodec-2-enoyl-[acp]. (3R)-3-Hydroxydodecanoyl-[acyl-carrier protein] <=> trans-Dodec-2-enoyl-[acp] + H2O (R04965, EC 2.3.1.-). Catalysed by fatty acid synthase, bacteria type: RE97_07400.
20) trans-Dodec-2-enoyl-[acp] => Dodecanoyl-[acyl-carrier protein]. Dodecanoyl-[acyl-carrier protein] + NAD+ <=> trans-Dodec-2-enoyl-[acp] + NADH + H+ (R04724, EC 1.3.1.9, 2.3.1.-). Catalysed by enoyl-[acyl-carrier protein] reductase II: RE97_10880; fatty acid synthase, bacteria type: RE97_07400.
21) Dodecanoyl-[acyl-carrier protein] + Malonyl-[acyl-carrier protein] => 3-Oxotetradecanoyl-[acp]. Dodecanoyl-[acyl-carrier protein] + Malonyl-[acyl-carrier protein] <=> 3-Oxotetradecanoyl-[acp] + CO2 + Acyl-carrier protein (R04726, EC 2.3.1.-). Catalysed by fatty acid synthase, bacteria type: RE97_07400.
22) 3-Oxotetradecanoyl-[acp] => (3R)-3-Hydroxytetradecanoyl-[acyl-carrier protein]. (3R)-3-Hydroxytetradecanoyl-[acyl-carrier protein] + NADP+ <=> 3-Oxotetradecanoyl-[acp] + NADPH + H+ (R04566, EC 1.1.1.100, 2.3.1.-). Catalysed by 3-oxoacyl-[acyl-carrier protein] reductase: fabG, RE97_02200, RE97_07015, RE97_07090, RE97_10600, RE97_11775, RE97_11950, RE97_12290, RE97_15660, RE97_16695, RE97_21995; fatty acid synthase, bacteria type: RE97_07400.
23) (3R)-3-Hydroxytetradecanoyl-[acyl-carrier protein] => trans-Tetradec-2-enoyl-[acp]. (3R)-3-Hydroxytetradecanoyl-[acyl-carrier protein] <=> trans-Tetradec-2-enoyl-[acp] + H2O (R04568, EC 2.3.1.-). Catalysed by fatty acid synthase, bacteria type: RE97_07400.
24) trans-Tetradec-2-enoyl-[acp] => Tetradecanoyl-[acp]. Tetradecanoyl-[acp] + NAD+ <=> trans-Tetradec-2-enoyl-[acp] + NADH + H+ (R04966, EC 1.3.1.9, 2.3.1.-). Catalysed by enoyl-[acyl-carrier protein] reductase II: RE97_10880; fatty acid synthase, bacteria type: RE97_07400.
25) Tetradecanoyl-[acp] + Malonyl-[acyl-carrier protein] => 3-Oxohexadecanoyl-[acp]. Tetradecanoyl-[acp] + Malonyl-[acyl-carrier protein] <=> 3-Oxohexadecanoyl-[acp] + CO2 + Acyl-carrier protein (R04968, EC 2.3.1.-). Catalysed by fatty acid synthase, bacteria type: RE97_07400.
26) 3-Oxohexadecanoyl-[acp] => (3R)-3-Hydroxypalmitoyl-[acyl-carrier protein]. (3R)-3-Hydroxypalmitoyl-[acyl-carrier protein] + NADP+ <=> 3-Oxohexadecanoyl-[acp] + NADPH + H+ (R04543, EC 1.1.1.100, 2.3.1.-). Catalysed by 3-oxoacyl-[acyl-carrier protein] reductase: fabG, RE97_02200, RE97_07015, RE97_07090, RE97_10600, RE97_11775, RE97_11950, RE97_12290, RE97_15660, RE97_16695, RE97_21995; fatty acid synthase, bacteria type: RE97_07400.
27) (3R)-3-Hydroxypalmitoyl-[acyl-carrier protein] => trans-Hexadec-2-enoyl-[acp]. (3R)-3-Hydroxypalmitoyl-[acyl-carrier protein] <=> trans-Hexadec-2-enoyl-[acp] + H2O (R04544, EC 2.3.1.-). Catalysed by fatty acid synthase, bacteria type: RE97_07400.
28) trans-Hexadec-2-enoyl-[acp] => Hexadecanoyl-[acp]. Hexadecanoyl-[acp] + NAD+ <=> trans-Hexadec-2-enoyl-[acp] + NADH + H+ (R04969, EC 1.3.1.9, 2.3.1.-). Catalysed by enoyl-[acyl-carrier protein] reductase II: RE97_10880; fatty acid synthase, bacteria type: RE97_07400.

[Reaction sequence 2 (genes listed for only part of it)]
1) Palmitoyl-CoA => trans-Hexadec-2-enoyl-CoA. Palmitoyl-CoA + FAD <=> trans-Hexadec-2-enoyl-CoA + FADH2 (R01279, EC 1.3.3.6, 1.3.8.7, 1.3.8.8). Catalysed by acyl-CoA oxidase: RE97_08610; acyl-CoA dehydrogenase: RE97_00490, RE97_00965, RE97_01120, RE97_02900, RE97_02935, RE97_03300, RE97_10570, RE97_14655, RE97_15590, RE97_17950, RE97_18535, RE97_19120; long-chain-acyl-CoA dehydrogenase: RE97_19880.
2) trans-Hexadec-2-enoyl-CoA <=> (S)-3-Hydroxyhexadecanoyl-CoA. (S)-3-Hydroxyhexadecanoyl-CoA <=> trans-Hexadec-2-enoyl-CoA + H2O (R04738, EC 4.2.1.17). Catalysed by enoyl-CoA hydratase: RE97_03470, RE97_07540, RE97_13200, RE97_14095; 3-hydroxyacyl-CoA dehydrogenase / enoyl-CoA hydratase / 3-hydroxybutyryl-CoA epimerase: RE97_10560, RE97_15245.
3) (S)-3-Hydroxyhexadecanoyl-CoA <=> 3-Oxopalmitoyl-CoA. (S)-3-Hydroxyhexadecanoyl-CoA + NAD+ <=> 3-Oxopalmitoyl-CoA + NADH + H+ (R04737, EC 1.1.1.35). Catalysed by 3-hydroxyacyl-CoA dehydrogenase / enoyl-CoA hydratase / 3-hydroxybutyryl-CoA epimerase: RE97_10560, RE97_15245.
4) 3-Oxopalmitoyl-CoA <=> Tetradecanoyl-CoA + Acetyl-CoA. Tetradecanoyl-CoA + Acetyl-CoA <=> CoA + 3-Oxopalmitoyl-CoA (R03991, EC 2.3.1.16). Catalysed by acetyl-CoA acyltransferase: RE97_02150, RE97_04475, RE97_05810, RE97_08825, RE97_15585, RE97_15780.
5) Tetradecanoyl-CoA => trans-Tetradec-2-enoyl-CoA. Tetradecanoyl-CoA + FAD <=> trans-Tetradec-2-enoyl-CoA + FADH2 (R03990, EC 1.3.3.6, 1.3.8.7, 1.3.8.8). Catalysed by acyl-CoA oxidase: RE97_08610; acyl-CoA dehydrogenase: RE97_00490, RE97_00965, RE97_01120, RE97_02900, RE97_02935, RE97_03300, RE97_10570, RE97_14655, RE97_15590, RE97_17950, RE97_18535, RE97_19120; long-chain-acyl-CoA dehydrogenase: RE97_19880.
6) trans-Tetradec-2-enoyl-CoA <=> (S)-3-Hydroxytetradecanoyl-CoA. (S)-3-Hydroxytetradecanoyl-CoA <=> trans-Tetradec-2-enoyl-CoA + H2O (R04740, EC 4.2.1.17). Catalysed by enoyl-CoA hydratase: RE97_03470, RE97_07540, RE97_13200, RE97_14095; 3-hydroxyacyl-CoA dehydrogenase / enoyl-CoA hydratase / 3-hydroxybutyryl-CoA epimerase: RE97_10560, RE97_15245.
7) (S)-3-Hydroxytetradecanoyl-CoA <=> 3-Oxotetradecanoyl-CoA. (S)-3-Hydroxytetradecanoyl-CoA + NAD+ <=> 3-Oxotetradecanoyl-CoA + NADH (R04739, EC 1.1.1.35). Catalysed by 3-hydroxyacyl-CoA dehydrogenase / enoyl-CoA hydratase / 3-hydroxybutyryl-CoA epimerase: RE97_10560, RE97_15245.
8) 3-Oxotetradecanoyl-CoA <=> Lauroyl-CoA + Acetyl-CoA. Lauroyl-CoA + Acetyl-CoA <=> CoA + 3-Oxotetradecanoyl-CoA (R03858, EC 2.3.1.16). Catalysed by acetyl-CoA acyltransferase: RE97_02150, RE97_04475, RE97_05810, RE97_08825, RE97_15585, RE97_15780.
9) Lauroyl-CoA => 2-trans-Dodecenoyl-CoA. Lauroyl-CoA + FAD <=> 2-trans-Dodecenoyl-CoA + FADH2 (R03857, EC 1.3.3.6, 1.3.8.7, 1.3.8.8). Catalysed by acyl-CoA oxidase: RE97_08610; acyl-CoA dehydrogenase: RE97_00490, RE97_00965, RE97_01120, RE97_02900, RE97_02935, RE97_03300, RE97_10570, RE97_14655, RE97_15590, RE97_17950, RE97_18535, RE97_19120; long-chain-acyl-CoA dehydrogenase: RE97_19880.
10) 2-trans-Dodecenoyl-CoA <=> (S)-3-Hydroxydodecanoyl-CoA. (S)-3-Hydroxydodecanoyl-CoA <=> 2-trans-Dodecenoyl-CoA + H2O (R04170, EC 4.2.1.17). Catalysed by enoyl-CoA hydratase: RE97_03470, RE97_07540, RE97_13200, RE97_14095; 3-hydroxyacyl-CoA dehydrogenase / enoyl-CoA hydratase / 3-hydroxybutyryl-CoA epimerase: RE97_10560, RE97_15245.
11) (S)-3-Hydroxydodecanoyl-CoA <=> 3-Oxododecanoyl-CoA. (S)-3-Hydroxydodecanoyl-CoA + NAD+ <=> 3-Oxododecanoyl-CoA + NADH + H+ (R04741, EC 1.1.1.35). Catalysed by 3-hydroxyacyl-CoA dehydrogenase / enoyl-CoA hydratase / 3-hydroxybutyryl-CoA epimerase: RE97_10560, RE97_15245.
12) 3-Oxododecanoyl-CoA <=> Decanoyl-CoA + Acetyl-CoA. Decanoyl-CoA + Acetyl-CoA <=> CoA + 3-Oxododecanoyl-CoA (R04742, EC 2.3.1.16). Catalysed by acetyl-CoA acyltransferase: RE97_02150, RE97_04475, RE97_05810, RE97_08825, RE97_15585, RE97_15780.
13) Decanoyl-CoA => trans-Dec-2-enoyl-CoA. Decanoyl-CoA + FAD <=> trans-Dec-2-enoyl-CoA + FADH2 (R04754, EC 1.3.3.6, 1.3.8.7, 1.3.8.8). Catalysed by acyl-CoA oxidase: RE97_08610; acyl-CoA dehydrogenase: RE97_00490, RE97_00965, RE97_01120, RE97_02900, RE97_02935, RE97_03300, RE97_10570, RE97_14655, RE97_15590, RE97_17950, RE97_18535, RE97_19120; long-chain-acyl-CoA dehydrogenase: RE97_19880.
14) trans-Dec-2-enoyl-CoA <=> (S)-Hydroxydecanoyl-CoA. (S)-Hydroxydecanoyl-CoA <=> trans-Dec-2-enoyl-CoA + H2O (R04744, EC 4.2.1.17). Catalysed by enoyl-CoA hydratase: RE97_03470, RE97_07540, RE97_13200, RE97_14095; 3-hydroxyacyl-CoA dehydrogenase / enoyl-CoA hydratase / 3-hydroxybutyryl-CoA epimerase: RE97_10560, RE97_15245.
15) (S)-Hydroxydecanoyl-CoA <=> 3-Oxodecanoyl-CoA. Reaction R04743. No gene is listed for this step.
16) 3-Oxodecanoyl-CoA <=> Octanoyl-CoA + Acetyl-CoA. Octanoyl-CoA + Acetyl-CoA <=> CoA + 3-Oxodecanoyl-CoA (R03778, EC 2.3.1.16). Catalysed by acetyl-CoA acyltransferase: RE97_02150, RE97_04475, RE97_05810, RE97_08825, RE97_15585, RE97_15780.
17) Octanoyl-CoA => trans-Oct-2-enoyl-CoA. Octanoyl-CoA + FAD <=> trans-Oct-2-enoyl-CoA + FADH2 (R03777, EC 1.3.3.6, 1.3.8.7, 1.3.8.8). Catalysed by acyl-CoA oxidase: RE97_08610; acyl-CoA dehydrogenase: RE97_00490, RE97_00965, RE97_01120, RE97_02900, RE97_02935, RE97_03300, RE97_10570, RE97_14655, RE97_15590, RE97_17950, RE97_18535, RE97_19120; long-chain-acyl-CoA dehydrogenase: RE97_19880.
18) trans-Oct-2-enoyl-CoA <=> (S)-3-Hydroxyoctanoyl-CoA. (S)-3-Hydroxyoctanoyl-CoA <=> trans-Oct-2-enoyl-CoA + H2O (R04746, EC 4.2.1.17). Catalysed by enoyl-CoA hydratase: RE97_03470, RE97_07540, RE97_13200, RE97_14095; 3-hydroxyacyl-CoA dehydrogenase / enoyl-CoA hydratase / 3-hydroxybutyryl-CoA epimerase: RE97_10560, RE97_15245.
19) (S)-3-Hydroxyoctanoyl-CoA <=> 3-Oxooctanoyl-CoA. (S)-3-Hydroxyoctanoyl-CoA + NAD+ <=> 3-Oxooctanoyl-CoA + NADH + H+ (R04745, EC 1.1.1.35). Catalysed by 3-hydroxyacyl-CoA dehydrogenase / enoyl-CoA hydratase / 3-hydroxybutyryl-CoA epimerase: RE97_10560, RE97_15245.
20) 3-Oxooctanoyl-CoA <=> Hexanoyl-CoA + Acetyl-CoA. Hexanoyl-CoA + Acetyl-CoA <=> CoA + 3-Oxooctanoyl-CoA (R04747, EC 2.3.1.16). Catalysed by acetyl-CoA acyltransferase: RE97_02150, RE97_04475, RE97_05810, RE97_08825, RE97_15585, RE97_15780.
21) Hexanoyl-CoA => trans-Hex-2-enoyl-CoA. Hexanoyl-CoA + FAD <=> trans-Hex-2-enoyl-CoA + FADH2 (R04751, EC 1.3.3.6, 1.3.8.7, 1.3.8.8). Catalysed by acyl-CoA oxidase: RE97_08610; acyl-CoA dehydrogenase: RE97_00490, RE97_00965, RE97_01120, RE97_02900, RE97_02935, RE97_03300, RE97_10570, RE97_14655, RE97_15590, RE97_17950, RE97_18535, RE97_19120; long-chain-acyl-CoA dehydrogenase: RE97_19880.
22) trans-Hex-2-enoyl-CoA <=> (S)-Hydroxyhexanoyl-CoA. (S)-Hydroxyhexanoyl-CoA <=> trans-Hex-2-enoyl-CoA + H2O (R04749, EC 4.2.1.17). Catalysed by enoyl-CoA hydratase: RE97_03470, RE97_07540, RE97_13200, RE97_14095; 3-hydroxyacyl-CoA dehydrogenase / enoyl-CoA hydratase / 3-hydroxybutyryl-CoA epimerase: RE97_10560, RE97_15245.
23) (S)-Hydroxyhexanoyl-CoA <=> 3-Oxohexanoyl-CoA. (S)-Hydroxyhexanoyl-CoA + NAD+ <=> 3-Oxohexanoyl-CoA + NADH + H+ (R04748, EC 1.1.1.35). Catalysed by 3-hydroxyacyl-CoA dehydrogenase / enoyl-CoA hydratase / 3-hydroxybutyryl-CoA epimerase: RE97_10560, RE97_15245.
24) 3-Oxohexanoyl-CoA <=> Butanoyl-CoA + Acetyl-CoA. Acetyl-CoA + Butanoyl-CoA <=> CoA + 3-Oxohexanoyl-CoA (R01177, EC 2.3.1.16, 2.3.1.9). Catalysed by acetyl-CoA C-acetyltransferase: RE97_00375, RE97_06875, RE97_07020, RE97_07135, RE97_10565, RE97_11260, RE97_14730, RE97_15250, RE97_16525, RE97_16630, RE97_16685; acetyl-CoA acyltransferase: RE97_02150, RE97_04475, RE97_05810, RE97_08825, RE97_15585, RE97_15780.
25) Butanoyl-CoA <=> Crotonoyl-CoA. Butanoyl-CoA + FAD <=> FADH2 + Crotonoyl-CoA (R01175, EC 1.3.3.6, 1.3.8.7). Catalysed by acyl-CoA oxidase: RE97_08610; acyl-CoA dehydrogenase: RE97_00490, RE97_00965, RE97_01120, RE97_02900, RE97_02935, RE97_03300, RE97_10570, RE97_14655, RE97_15590, RE97_17950, RE97_18535, RE97_19120.
26) Crotonoyl-CoA <=> (S)-3-Hydroxybutanoyl-CoA. (S)-3-Hydroxybutanoyl-CoA <=> Crotonoyl-CoA + H2O (R03026, EC 4.2.1.17). Catalysed by enoyl-CoA hydratase: RE97_03470, RE97_07540, RE97_13200, RE97_14095; 3-hydroxyacyl-CoA dehydrogenase / enoyl-CoA hydratase / 3-hydroxybutyryl-CoA epimerase: RE97_10560, RE97_15245.
27) (S)-3-Hydroxybutanoyl-CoA <=> Acetoacetyl-CoA. (S)-3-Hydroxybutanoyl-CoA + NAD+ <=> Acetoacetyl-CoA + NADH + H+ (R01975, EC 1.1.1.35). Catalysed by 3-hydroxyacyl-CoA dehydrogenase / enoyl-CoA hydratase / 3-hydroxybutyryl-CoA epimerase: RE97_10560, RE97_15245.
28) Acetoacetyl-CoA <=> Acetyl-CoA. 2 Acetyl-CoA <=> CoA + Acetoacetyl-CoA (R00238, EC 2.3.1.16, 2.3.1.9). Catalysed by acetyl-CoA C-acetyltransferase: RE97_00375, RE97_06875, RE97_07020, RE97_07135, RE97_10565, RE97_11260, RE97_14730, RE97_15250, RE97_16525, RE97_16630, RE97_16685; acetyl-CoA acyltransferase: RE97_02150, RE97_04475, RE97_05810, RE97_08825, RE97_15585, RE97_15780.

[Reaction sequence 3]
1) Acetyl-CoA => Malonyl-CoA. ATP + Acetyl-CoA + HCO3- <=> ADP + Orthophosphate + Malonyl-CoA (R00742, EC 6.4.1.2). Catalysed by acetyl-CoA carboxylase biotin carboxyl carrier protein: RE97_02230; acetyl-CoA/propionyl-CoA/long-chain acyl-CoA carboxylase, biotin carboxylase, biotin carboxyl carrier protein: RE97_01810; acetyl-CoA/propionyl-CoA carboxylase carboxyl transferase subunit: RE97_09125.
2) Malonyl-CoA => Malonyl-[acyl-carrier protein]. Malonyl-CoA + Acyl-carrier protein <=> CoA + Malonyl-[acyl-carrier protein] (R01626, EC 2.3.1.39, 2.3.1.-). Catalysed by [acyl-carrier-protein] S-malonyltransferase: RE97_09145; fatty acid synthase, bacteria type: RE97_07400.
3) From the substrate of step 1: Acetyl-CoA => Acetyl-[acyl-carrier protein]. Acetyl-CoA + Acyl-carrier protein <=> CoA + Acetyl-[acyl-carrier protein] (R01624, EC 2.3.1.-). Catalysed by fatty acid synthase, bacteria type: RE97_07400.
4) Acetyl-[acyl-carrier protein] + Malonyl-[acyl-carrier protein] => Acetoacetyl-[acp]. Reaction R04355 (RE97_07400), as in step 1 of reaction sequence 1.
Alternative to steps 3-4: Acetyl-CoA + Malonyl-[acyl-carrier protein] => Acetoacetyl-[acp]. Acetyl-CoA + Malonyl-[acyl-carrier protein] <=> Acetoacetyl-[acp] + CoA + CO2 (R10707, EC 2.3.1.180). Catalysed by 3-oxoacyl-[acyl-carrier-protein] synthase III: RE97_21585.

[Further reactions]
(6Z,9Z,12Z,15Z,18Z,21Z)-Tetracosahexaenoyl-CoA => (2E,6Z,9Z,12Z,15Z,18Z,21Z)-Tetracosaheptaenoyl-CoA. (6Z,9Z,12Z,15Z,18Z,21Z)-Tetracosahexaenoyl-CoA + Oxygen <=> (2E,6Z,9Z,12Z,15Z,18Z,21Z)-Tetracosaheptaenoyl-CoA + Hydrogen peroxide (R07934, EC 1.3.3.6). Catalysed by acyl-CoA oxidase: RE97_08610.
(6Z,9Z,12Z,15Z,18Z)-Tetracosapentaenoyl-CoA => (2E,6Z,9Z,12Z,15Z,18Z)-Tetracosahexaenoyl-CoA. (6Z,9Z,12Z,15Z,18Z)-Tetracosapentaenoyl-CoA + Oxygen <=> (2E,6Z,9Z,12Z,15Z,18Z)-Tetracosahexaenoyl-CoA + Hydrogen peroxide (R07950, EC 1.3.3.6). Catalysed by acyl-CoA oxidase: RE97_08610.
Hexadecanoic acid => Palmitoyl-CoA. ATP + Hexadecanoic acid + CoA <=> AMP + Palmitoyl-CoA + Diphosphate (R01280, EC 6.2.1.3). Catalysed by long-chain-fatty-acid---CoA ligase: RE97_00540, RE97_09500, RE97_15810.
Hexadecanoyl-[acp] => 3-Oxostearoyl-[acp]. Hexadecanoyl-[acp] + Malonyl-[acyl-carrier protein] <=> 3-Oxostearoyl-[acp] + Acyl-carrier protein + CO2 (R07762, EC 2.3.1.-). Catalysed by fatty acid synthase, bacteria type: RE97_07400.
3-Oxostearoyl-[acp] => (3R)-3-Hydroxyoctadecanoyl-[acyl-carrier protein]. 3-Oxostearoyl-[acp] + NADPH + H+ <=> (3R)-3-Hydroxyoctadecanoyl-[acyl-carrier protein] + NADP+ (R07763, EC 1.1.1.100, 2.3.1.-). Catalysed by 3-oxoacyl-[acyl-carrier protein] reductase: fabG, RE97_02200, RE97_07015, RE97_07090, RE97_10600, RE97_11775, RE97_11950, RE97_12290, RE97_15660, RE97_16695, RE97_21995; fatty acid synthase, bacteria type: RE97_07400.
(3R)-3-Hydroxyoctadecanoyl-[acyl-carrier protein] => (2E)-Octadecenoyl-[acp]. (3R)-3-Hydroxyoctadecanoyl-[acyl-carrier protein] <=> (2E)-Octadecenoyl-[acp] + H2O (R07764, EC 2.3.1.-). Catalysed by fatty acid synthase, bacteria type: RE97_07400.
(2E)-Octadecenoyl-[acp] => Octadecanoyl-[acyl-carrier protein]. (2E)-Octadecenoyl-[acp] + NADH + H+ <=> Octadecanoyl-[acyl-carrier protein] + NAD+ (R07765, EC 1.3.1.9, 2.3.1.-). Catalysed by enoyl-[acyl-carrier protein] reductase II: RE97_10880; fatty acid synthase, bacteria type: RE97_07400.
Links Octadecanoyl-[acyl-carrier protein] and Oleoyl-[acyl-carrier protein]. Octadecanoyl-[acyl-carrier protein] + 2 Reduced ferredoxin + Oxygen + 2 H+ <=> Oleoyl-[acyl-carrier protein] + 2 Oxidized ferredoxin + 2 H2O (R03370, EC 1.14.19.2). Catalysed by acyl-[acyl-carrier protein] desaturase: RE97_15945; acyl-[acyl-carrier protein] desaturase: RE97_05550.
Hexadecanoyl-[acp] => Palmitoyl-CoA. Hexadecanoyl-[acp] + CoA <=> Palmitoyl-CoA + Acyl-carrier protein (R10700, EC 2.3.1.-). Catalysed by fatty acid synthase, bacteria type: RE97_07400.
Links Stearoyl-CoA and Oleoyl-CoA. Stearoyl-CoA + NADPH + H+ + Oxygen <=> Oleoyl-CoA + NADP+ + 2 H2O (R12048, EC 1.14.19.-). Catalysed by NADPH-dependent stearoyl-CoA 9-desaturase: RE97_01085, RE97_02115; stearoyl-CoA 9-desaturase NADPH oxidoreductase: RE97_01090, RE97_02110.

The pathway described above: Fatty acid metabolism - Mycobacterium avium subsp. paratuberculosis E93
KEGG pathway mavu01212
Class: Pathway map

[Modules complete in this genome]
beta-Oxidation, acyl-CoA synthesis (M00086)
Fatty acid biosynthesis, initiation (M00082)
Fatty acid biosynthesis, elongation (M00083)
beta-Oxidation (M00087)

[Related pathways]
Citrate cycle (TCA cycle)
